Lactobacillus helveticus strain UC1156 (Tjmoutinho/Lactobacillus): Tryptophan metabolism
Organism: Lactobacillus helveticus
5 reactions and 2 genes.
The model file names no subsystems; reactions are grouped by the subsystem or pathway that their identifiers have in BiGG, VMH, KEGG or MetaCyc, so a group may be only a fragment of its pathway.

reaction | equation | compartment | EC | gene rule | PMID
5-Hydroxykynurenamine decarboxy-lyase | CO2 + 5-Hydroxykynurenamine <-> H+ + 5-Hydroxykynurenine | cytosol | 4.1.1.28 | 1587__SBML_DOTVSBML_DOT__peg_._1767 | -
L-Tryptophan decarboxy-lyase | L-Tryptophan + H+ -> CO2 + Tryptamine | cytosol | 4.1.1.105, 4.1.1.28 | 1587__SBML_DOTVSBML_DOT__peg_._1767 | -
rxn03366 | H2O + NADP + 5-(2'-Formylethyl)-4,6-dihydroxypicolinate <-> NADPH + 2 H+ + 5-(2'-Carboxyethyl)-4,6-dihydroxypicolinate | cytosol | 1.2.1.- | 1587__SBML_DOTVSBML_DOT__peg_._1830 | -
rxn03365 | H2O + NAD + 5-(2'-Formylethyl)-4,6-dihydroxypicolinate <-> NADH + 2 H+ + 5-(2'-Carboxyethyl)-4,6-dihydroxypicolinate | cytosol | 1.2.1.- | 1587__SBML_DOTVSBML_DOT__peg_._1830 | -
5-Hydroxy-L-tryptophan decarboxy-lyase | H+ + 5-Hydroxy-L-tryptophan <-> CO2 + Serotonin | cytosol | 4.1.1.28 | 1587__SBML_DOTVSBML_DOT__peg_._1767 | -